Glycerol-3-phosphate dehydrogenase [NAD(+)], cytoplasmic (gene GPD1, UniProt P21695, HMDBP00837, locus 12q12-q13); also called GPD-C, GPDH-C (part 26 of 162)

Organism: Homo sapiens

Pathways
Cardiolipin Biosynthesis CL(a-13:0/i-16:0/a-13:0/18:2(9Z,11Z)) (SMP46563); Cardiolipin Biosynthesis CL(a-13:0/i-16:0/a-13:0/a-13:0) (SMP46564); Cardiolipin Biosynthesis CL(a-13:0/i-16:0/a-13:0/a-15:0) (SMP46565); Cardiolipin Biosynthesis CL(a-13:0/i-16:0/a-13:0/a-17:0) (SMP46566); Cardiolipin Biosynthesis CL(a-13:0/i-16:0/a-13:0/a-21:0) (SMP46567); Cardiolipin Biosynthesis CL(a-13:0/i-16:0/a-13:0/a-25:0) (SMP46568); Cardiolipin Biosynthesis CL(a-13:0/i-16:0/a-13:0/i-12:0) (SMP46569); Cardiolipin Biosynthesis CL(a-13:0/i-16:0/a-13:0/i-13:0) (SMP46570); Cardiolipin Biosynthesis CL(a-13:0/i-16:0/a-13:0/i-14:0) (SMP46571); Cardiolipin Biosynthesis CL(a-13:0/i-16:0/a-13:0/i-15:0) (SMP46572); Cardiolipin Biosynthesis CL(a-13:0/i-16:0/a-13:0/i-16:0) (SMP46573); Cardiolipin Biosynthesis CL(a-13:0/i-16:0/a-13:0/i-17:0) (SMP46574); Cardiolipin Biosynthesis CL(a-13:0/i-16:0/a-13:0/i-18:0) (SMP46575); Cardiolipin Biosynthesis CL(a-13:0/i-16:0/a-13:0/i-19:0) (SMP46576); Cardiolipin Biosynthesis CL(a-13:0/i-16:0/a-13:0/i-20:0) (SMP46577); Cardiolipin Biosynthesis CL(a-13:0/i-16:0/a-13:0/i-21:0) (SMP46578); Cardiolipin Biosynthesis CL(a-13:0/i-16:0/a-13:0/i-22:0) (SMP46579); Cardiolipin Biosynthesis CL(a-13:0/i-16:0/a-13:0/i-24:0) (SMP46580); Cardiolipin Biosynthesis CL(a-13:0/i-16:0/a-15:0/18:2(9Z,11Z)) (SMP46581); Cardiolipin Biosynthesis CL(a-13:0/i-16:0/a-15:0/a-13:0) (SMP46582); Cardiolipin Biosynthesis CL(a-13:0/i-16:0/a-15:0/a-15:0) (SMP46583); Cardiolipin Biosynthesis CL(a-13:0/i-16:0/a-15:0/a-17:0) (SMP46584); Cardiolipin Biosynthesis CL(a-13:0/i-16:0/a-15:0/a-21:0) (SMP46585); Cardiolipin Biosynthesis CL(a-13:0/i-16:0/a-15:0/a-25:0) (SMP46586); Cardiolipin Biosynthesis CL(a-13:0/i-16:0/a-15:0/i-12:0) (SMP46587); Cardiolipin Biosynthesis CL(a-13:0/i-16:0/a-15:0/i-13:0) (SMP46588); Cardiolipin Biosynthesis CL(a-13:0/i-16:0/a-15:0/i-14:0) (SMP46589); Cardiolipin Biosynthesis CL(a-13:0/i-16:0/a-15:0/i-15:0) (SMP46590); Cardiolipin Biosynthesis CL(a-13:0/i-16:0/a-15:0/i-16:0) (SMP46591); Cardiolipin Biosynthesis CL(a-13:0/i-16:0/a-15:0/i-17:0) (SMP46592); Cardiolipin Biosynthesis CL(a-13:0/i-16:0/a-15:0/i-18:0) (SMP46593); Cardiolipin Biosynthesis CL(a-13:0/i-16:0/a-15:0/i-19:0) (SMP46594); Cardiolipin Biosynthesis CL(a-13:0/i-16:0/a-15:0/i-20:0) (SMP46595); Cardiolipin Biosynthesis CL(a-13:0/i-16:0/a-15:0/i-21:0) (SMP46596); Cardiolipin Biosynthesis CL(a-13:0/i-16:0/a-15:0/i-22:0) (SMP46597); Cardiolipin Biosynthesis CL(a-13:0/i-16:0/a-15:0/i-24:0) (SMP46598); Cardiolipin Biosynthesis CL(a-13:0/i-16:0/a-17:0/18:2(9Z,11Z)) (SMP46599); Cardiolipin Biosynthesis CL(a-13:0/i-16:0/a-17:0/a-13:0) (SMP46600); Cardiolipin Biosynthesis CL(a-13:0/i-16:0/a-17:0/a-15:0) (SMP46601); Cardiolipin Biosynthesis CL(a-13:0/i-16:0/a-17:0/a-21:0) (SMP46602); Cardiolipin Biosynthesis CL(a-13:0/i-16:0/a-17:0/a-25:0) (SMP46603); Cardiolipin Biosynthesis CL(a-13:0/i-16:0/a-17:0/i-12:0) (SMP46604); Cardiolipin Biosynthesis CL(a-13:0/i-16:0/a-17:0/i-13:0) (SMP46605); Cardiolipin Biosynthesis CL(a-13:0/i-16:0/a-17:0/i-14:0) (SMP46606); Cardiolipin Biosynthesis CL(a-13:0/i-16:0/a-17:0/i-15:0) (SMP46607); Cardiolipin Biosynthesis CL(a-13:0/i-16:0/a-17:0/i-16:0) (SMP46608); Cardiolipin Biosynthesis CL(a-13:0/i-16:0/a-17:0/i-17:0) (SMP46609); Cardiolipin Biosynthesis CL(a-13:0/i-16:0/a-17:0/i-18:0) (SMP46610); Cardiolipin Biosynthesis CL(a-13:0/i-16:0/a-17:0/i-19:0) (SMP46611); Cardiolipin Biosynthesis CL(a-13:0/i-16:0/a-17:0/i-20:0) (SMP46612); Cardiolipin Biosynthesis CL(a-13:0/i-16:0/a-17:0/i-21:0) (SMP46613); Cardiolipin Biosynthesis CL(a-13:0/i-16:0/a-17:0/i-22:0) (SMP46614); Cardiolipin Biosynthesis CL(a-13:0/i-16:0/a-17:0/i-24:0) (SMP46615); Cardiolipin Biosynthesis CL(a-13:0/i-16:0/a-21:0/18:2(9Z,11Z)) (SMP46616); Cardiolipin Biosynthesis CL(a-13:0/i-16:0/a-21:0/a-13:0) (SMP46617); Cardiolipin Biosynthesis CL(a-13:0/i-16:0/a-21:0/a-15:0) (SMP46618); Cardiolipin Biosynthesis CL(a-13:0/i-16:0/a-21:0/a-17:0) (SMP46619); Cardiolipin Biosynthesis CL(a-13:0/i-16:0/a-21:0/a-21:0) (SMP46620); Cardiolipin Biosynthesis CL(a-13:0/i-16:0/a-21:0/a-25:0) (SMP46621); Cardiolipin Biosynthesis CL(a-13:0/i-16:0/a-21:0/i-12:0) (SMP46622); Cardiolipin Biosynthesis CL(a-13:0/i-16:0/a-21:0/i-13:0) (SMP46623); Cardiolipin Biosynthesis CL(a-13:0/i-16:0/a-21:0/i-14:0) (SMP46624); Cardiolipin Biosynthesis CL(a-13:0/i-16:0/a-21:0/i-15:0) (SMP46625); Cardiolipin Biosynthesis CL(a-13:0/i-16:0/a-21:0/i-16:0) (SMP46626); Cardiolipin Biosynthesis CL(a-13:0/i-16:0/a-21:0/i-17:0) (SMP46627); Cardiolipin Biosynthesis CL(a-13:0/i-16:0/a-21:0/i-18:0) (SMP46628); Cardiolipin Biosynthesis CL(a-13:0/i-16:0/a-21:0/i-19:0) (SMP46629); Cardiolipin Biosynthesis CL(a-13:0/i-16:0/a-21:0/i-20:0) (SMP46630); Cardiolipin Biosynthesis CL(a-13:0/i-16:0/a-21:0/i-21:0) (SMP46631); Cardiolipin Biosynthesis CL(a-13:0/i-16:0/a-21:0/i-22:0) (SMP46632); Cardiolipin Biosynthesis CL(a-13:0/i-16:0/a-21:0/i-24:0) (SMP46633); Cardiolipin Biosynthesis CL(a-13:0/i-16:0/a-25:0/18:2(9Z,11Z)) (SMP46634); Cardiolipin Biosynthesis CL(a-13:0/i-16:0/a-25:0/a-13:0) (SMP46635); Cardiolipin Biosynthesis CL(a-13:0/i-16:0/a-25:0/a-15:0) (SMP46636); Cardiolipin Biosynthesis CL(a-13:0/i-16:0/a-25:0/a-17:0) (SMP46637); Cardiolipin Biosynthesis CL(a-13:0/i-16:0/a-25:0/a-21:0) (SMP46638); Cardiolipin Biosynthesis CL(a-13:0/i-16:0/a-25:0/a-25:0) (SMP46639); Cardiolipin Biosynthesis CL(a-13:0/i-16:0/a-25:0/i-12:0) (SMP46640); Cardiolipin Biosynthesis CL(a-13:0/i-16:0/a-25:0/i-13:0) (SMP46641); Cardiolipin Biosynthesis CL(a-13:0/i-16:0/a-25:0/i-14:0) (SMP46642); Cardiolipin Biosynthesis CL(a-13:0/i-16:0/a-25:0/i-15:0) (SMP46643); Cardiolipin Biosynthesis CL(a-13:0/i-16:0/a-25:0/i-16:0) (SMP46644); Cardiolipin Biosynthesis CL(a-13:0/i-16:0/a-25:0/i-17:0) (SMP46645); Cardiolipin Biosynthesis CL(a-13:0/i-16:0/a-25:0/i-18:0) (SMP46646); Cardiolipin Biosynthesis CL(a-13:0/i-16:0/a-25:0/i-19:0) (SMP46647); Cardiolipin Biosynthesis CL(a-13:0/i-16:0/a-25:0/i-20:0) (SMP46648); Cardiolipin Biosynthesis CL(a-13:0/i-16:0/a-25:0/i-21:0) (SMP46649); Cardiolipin Biosynthesis CL(a-13:0/i-16:0/a-25:0/i-22:0) (SMP46650); Cardiolipin Biosynthesis CL(a-13:0/i-16:0/a-25:0/i-24:0) (SMP46651); Cardiolipin Biosynthesis CL(a-13:0/i-16:0/i-12:0/18:2(9Z,11Z)) (SMP46652); Cardiolipin Biosynthesis CL(a-13:0/i-16:0/i-12:0/a-13:0) (SMP46653); Cardiolipin Biosynthesis CL(a-13:0/i-16:0/i-12:0/a-15:0) (SMP46654); Cardiolipin Biosynthesis CL(a-13:0/i-16:0/i-12:0/a-17:0) (SMP46655); Cardiolipin Biosynthesis CL(a-13:0/i-16:0/i-12:0/a-21:0) (SMP46656); Cardiolipin Biosynthesis CL(a-13:0/i-16:0/i-12:0/a-25:0) (SMP46657); Cardiolipin Biosynthesis CL(a-13:0/i-16:0/i-12:0/i-12:0) (SMP46658); Cardiolipin Biosynthesis CL(a-13:0/i-16:0/i-12:0/i-13:0) (SMP46659); Cardiolipin Biosynthesis CL(a-13:0/i-16:0/i-12:0/i-14:0) (SMP46660); Cardiolipin Biosynthesis CL(a-13:0/i-16:0/i-12:0/i-15:0) (SMP46661); Cardiolipin Biosynthesis CL(a-13:0/i-16:0/i-12:0/i-16:0) (SMP46662); Cardiolipin Biosynthesis CL(a-13:0/i-16:0/i-12:0/i-17:0) (SMP46663); Cardiolipin Biosynthesis CL(a-13:0/i-16:0/i-12:0/i-18:0) (SMP46664); Cardiolipin Biosynthesis CL(a-13:0/i-16:0/i-12:0/i-19:0) (SMP46665); Cardiolipin Biosynthesis CL(a-13:0/i-16:0/i-12:0/i-20:0) (SMP46666); Cardiolipin Biosynthesis CL(a-13:0/i-16:0/i-12:0/i-21:0) (SMP46667); Cardiolipin Biosynthesis CL(a-13:0/i-16:0/i-12:0/i-22:0) (SMP46668); Cardiolipin Biosynthesis CL(a-13:0/i-16:0/i-12:0/i-24:0) (SMP46669); Cardiolipin Biosynthesis CL(a-13:0/i-16:0/i-13:0/18:2(9Z,11Z)) (SMP46670); Cardiolipin Biosynthesis CL(a-13:0/i-16:0/i-13:0/a-13:0) (SMP46671); Cardiolipin Biosynthesis CL(a-13:0/i-16:0/i-13:0/a-15:0) (SMP46672); Cardiolipin Biosynthesis CL(a-13:0/i-16:0/i-13:0/a-17:0) (SMP46673); Cardiolipin Biosynthesis CL(a-13:0/i-16:0/i-13:0/a-21:0) (SMP46674); Cardiolipin Biosynthesis CL(a-13:0/i-16:0/i-13:0/a-25:0) (SMP46675); Cardiolipin Biosynthesis CL(a-13:0/i-16:0/i-13:0/i-12:0) (SMP46676); Cardiolipin Biosynthesis CL(a-13:0/i-16:0/i-13:0/i-13:0) (SMP46677); Cardiolipin Biosynthesis CL(a-13:0/i-16:0/i-13:0/i-14:0) (SMP46678); Cardiolipin Biosynthesis CL(a-13:0/i-16:0/i-13:0/i-15:0) (SMP46679); Cardiolipin Biosynthesis CL(a-13:0/i-16:0/i-13:0/i-16:0) (SMP46680); Cardiolipin Biosynthesis CL(a-13:0/i-16:0/i-13:0/i-17:0) (SMP46681); Cardiolipin Biosynthesis CL(a-13:0/i-16:0/i-13:0/i-18:0) (SMP46682); Cardiolipin Biosynthesis CL(a-13:0/i-16:0/i-13:0/i-19:0) (SMP46683); Cardiolipin Biosynthesis CL(a-13:0/i-16:0/i-13:0/i-20:0) (SMP46684); Cardiolipin Biosynthesis CL(a-13:0/i-16:0/i-13:0/i-21:0) (SMP46685); Cardiolipin Biosynthesis CL(a-13:0/i-16:0/i-13:0/i-22:0) (SMP46686); Cardiolipin Biosynthesis CL(a-13:0/i-16:0/i-13:0/i-24:0) (SMP46687); Cardiolipin Biosynthesis CL(a-13:0/i-16:0/i-14:0/18:2(9Z,11Z)) (SMP46688); Cardiolipin Biosynthesis CL(a-13:0/i-16:0/i-14:0/a-13:0) (SMP46689); Cardiolipin Biosynthesis CL(a-13:0/i-16:0/i-14:0/a-15:0) (SMP46690); Cardiolipin Biosynthesis CL(a-13:0/i-16:0/i-14:0/a-17:0) (SMP46691); Cardiolipin Biosynthesis CL(a-13:0/i-16:0/i-14:0/a-21:0) (SMP46692); Cardiolipin Biosynthesis CL(a-13:0/i-16:0/i-14:0/a-25:0) (SMP46693); Cardiolipin Biosynthesis CL(a-13:0/i-16:0/i-14:0/i-12:0) (SMP46694); Cardiolipin Biosynthesis CL(a-13:0/i-16:0/i-14:0/i-13:0) (SMP46695); Cardiolipin Biosynthesis CL(a-13:0/i-16:0/i-14:0/i-14:0) (SMP46696); Cardiolipin Biosynthesis CL(a-13:0/i-16:0/i-14:0/i-15:0) (SMP46697); Cardiolipin Biosynthesis CL(a-13:0/i-16:0/i-14:0/i-16:0) (SMP46698); Cardiolipin Biosynthesis CL(a-13:0/i-16:0/i-14:0/i-17:0) (SMP46699); Cardiolipin Biosynthesis CL(a-13:0/i-16:0/i-14:0/i-18:0) (SMP46700); Cardiolipin Biosynthesis CL(a-13:0/i-16:0/i-14:0/i-19:0) (SMP46701); Cardiolipin Biosynthesis CL(a-13:0/i-16:0/i-14:0/i-20:0) (SMP46702); Cardiolipin Biosynthesis CL(a-13:0/i-16:0/i-14:0/i-21:0) (SMP46703); Cardiolipin Biosynthesis CL(a-13:0/i-16:0/i-14:0/i-22:0) (SMP46704); Cardiolipin Biosynthesis CL(a-13:0/i-16:0/i-14:0/i-24:0) (SMP46705); Cardiolipin Biosynthesis CL(a-13:0/i-16:0/i-15:0/18:2(9Z,11Z)) (SMP46706); Cardiolipin Biosynthesis CL(a-13:0/i-16:0/i-15:0/a-13:0) (SMP46707); Cardiolipin Biosynthesis CL(a-13:0/i-16:0/i-15:0/a-15:0) (SMP46708); Cardiolipin Biosynthesis CL(a-13:0/i-16:0/i-15:0/a-17:0) (SMP46709); Cardiolipin Biosynthesis CL(a-13:0/i-16:0/i-15:0/a-21:0) (SMP46710); Cardiolipin Biosynthesis CL(a-13:0/i-16:0/i-15:0/a-25:0) (SMP46711); Cardiolipin Biosynthesis CL(a-13:0/i-16:0/i-15:0/i-12:0) (SMP46712); Cardiolipin Biosynthesis CL(a-13:0/i-16:0/i-15:0/i-13:0) (SMP46713); Cardiolipin Biosynthesis CL(a-13:0/i-16:0/i-15:0/i-14:0) (SMP46714); Cardiolipin Biosynthesis CL(a-13:0/i-16:0/i-15:0/i-15:0) (SMP46715); Cardiolipin Biosynthesis CL(a-13:0/i-16:0/i-15:0/i-16:0) (SMP46716); Cardiolipin Biosynthesis CL(a-13:0/i-16:0/i-15:0/i-17:0) (SMP46717); Cardiolipin Biosynthesis CL(a-13:0/i-16:0/i-15:0/i-18:0) (SMP46718); Cardiolipin Biosynthesis CL(a-13:0/i-16:0/i-15:0/i-19:0) (SMP46719); Cardiolipin Biosynthesis CL(a-13:0/i-16:0/i-15:0/i-20:0) (SMP46720); Cardiolipin Biosynthesis CL(a-13:0/i-16:0/i-15:0/i-21:0) (SMP46721); Cardiolipin Biosynthesis CL(a-13:0/i-16:0/i-15:0/i-22:0) (SMP46722); Cardiolipin Biosynthesis CL(a-13:0/i-16:0/i-15:0/i-24:0) (SMP46723); Cardiolipin Biosynthesis CL(a-13:0/i-16:0/i-16:0/18:2(9Z,11Z)) (SMP46724); Cardiolipin Biosynthesis CL(a-13:0/i-16:0/i-16:0/a-13:0) (SMP46725); Cardiolipin Biosynthesis CL(a-13:0/i-16:0/i-16:0/a-15:0) (SMP46726); Cardiolipin Biosynthesis CL(a-13:0/i-16:0/i-16:0/a-17:0) (SMP46727); Cardiolipin Biosynthesis CL(a-13:0/i-16:0/i-16:0/a-21:0) (SMP46728); Cardiolipin Biosynthesis CL(a-13:0/i-16:0/i-16:0/a-25:0) (SMP46729); Cardiolipin Biosynthesis CL(a-13:0/i-16:0/i-16:0/i-12:0) (SMP46730); Cardiolipin Biosynthesis CL(a-13:0/i-16:0/i-16:0/i-13:0) (SMP46731); Cardiolipin Biosynthesis CL(a-13:0/i-16:0/i-16:0/i-14:0) (SMP46732); Cardiolipin Biosynthesis CL(a-13:0/i-16:0/i-16:0/i-15:0) (SMP46733); Cardiolipin Biosynthesis CL(a-13:0/i-16:0/i-16:0/i-16:0) (SMP46734); Cardiolipin Biosynthesis CL(a-13:0/i-16:0/i-16:0/i-17:0) (SMP46735); Cardiolipin Biosynthesis CL(a-13:0/i-16:0/i-16:0/i-18:0) (SMP46736); Cardiolipin Biosynthesis CL(a-13:0/i-16:0/i-16:0/i-19:0) (SMP46737); Cardiolipin Biosynthesis CL(a-13:0/i-16:0/i-16:0/i-20:0) (SMP46738); Cardiolipin Biosynthesis CL(a-13:0/i-16:0/i-16:0/i-21:0) (SMP46739); Cardiolipin Biosynthesis CL(a-13:0/i-16:0/i-16:0/i-22:0) (SMP46740); Cardiolipin Biosynthesis CL(a-13:0/i-16:0/i-16:0/i-24:0) (SMP46741); Cardiolipin Biosynthesis CL(a-13:0/i-16:0/i-17:0/18:2(9Z,11Z)) (SMP46742); Cardiolipin Biosynthesis CL(a-13:0/i-16:0/i-17:0/a-13:0) (SMP46743); Cardiolipin Biosynthesis CL(a-13:0/i-16:0/i-17:0/a-15:0) (SMP46744); Cardiolipin Biosynthesis CL(a-13:0/i-16:0/i-17:0/a-17:0) (SMP46745); Cardiolipin Biosynthesis CL(a-13:0/i-16:0/i-17:0/a-21:0) (SMP46746); Cardiolipin Biosynthesis CL(a-13:0/i-16:0/i-17:0/a-25:0) (SMP46747); Cardiolipin Biosynthesis CL(a-13:0/i-16:0/i-17:0/i-12:0) (SMP46748); Cardiolipin Biosynthesis CL(a-13:0/i-16:0/i-17:0/i-13:0) (SMP46749); Cardiolipin Biosynthesis CL(a-13:0/i-16:0/i-17:0/i-14:0) (SMP46750); Cardiolipin Biosynthesis CL(a-13:0/i-16:0/i-17:0/i-15:0) (SMP46751); Cardiolipin Biosynthesis CL(a-13:0/i-16:0/i-17:0/i-16:0) (SMP46752); Cardiolipin Biosynthesis CL(a-13:0/i-16:0/i-17:0/i-17:0) (SMP46753); Cardiolipin Biosynthesis CL(a-13:0/i-16:0/i-17:0/i-18:0) (SMP46754); Cardiolipin Biosynthesis CL(a-13:0/i-16:0/i-17:0/i-19:0) (SMP46755); Cardiolipin Biosynthesis CL(a-13:0/i-16:0/i-17:0/i-20:0) (SMP46756); Cardiolipin Biosynthesis CL(a-13:0/i-16:0/i-17:0/i-21:0) (SMP46757); Cardiolipin Biosynthesis CL(a-13:0/i-16:0/i-17:0/i-22:0) (SMP46758); Cardiolipin Biosynthesis CL(a-13:0/i-16:0/i-17:0/i-24:0) (SMP46759); Cardiolipin Biosynthesis CL(a-13:0/i-16:0/i-18:0/18:2(9Z,11Z)) (SMP46760); Cardiolipin Biosynthesis CL(a-13:0/i-16:0/i-18:0/a-13:0) (SMP46761); Cardiolipin Biosynthesis CL(a-13:0/i-16:0/i-18:0/a-15:0) (SMP46762); Cardiolipin Biosynthesis CL(a-13:0/i-16:0/i-18:0/a-17:0) (SMP46763); Cardiolipin Biosynthesis CL(a-13:0/i-16:0/i-18:0/a-21:0) (SMP46764); Cardiolipin Biosynthesis CL(a-13:0/i-16:0/i-18:0/a-25:0) (SMP46765); Cardiolipin Biosynthesis CL(a-13:0/i-16:0/i-18:0/i-12:0) (SMP46766); Cardiolipin Biosynthesis CL(a-13:0/i-16:0/i-18:0/i-13:0) (SMP46767); Cardiolipin Biosynthesis CL(a-13:0/i-16:0/i-18:0/i-14:0) (SMP46768); Cardiolipin Biosynthesis CL(a-13:0/i-16:0/i-18:0/i-15:0) (SMP46769); Cardiolipin Biosynthesis CL(a-13:0/i-16:0/i-18:0/i-16:0) (SMP46770); Cardiolipin Biosynthesis CL(a-13:0/i-16:0/i-18:0/i-17:0) (SMP46771); Cardiolipin Biosynthesis CL(a-13:0/i-16:0/i-18:0/i-18:0) (SMP46772); Cardiolipin Biosynthesis CL(a-13:0/i-16:0/i-18:0/i-19:0) (SMP46773); Cardiolipin Biosynthesis CL(a-13:0/i-16:0/i-18:0/i-20:0) (SMP46774); Cardiolipin Biosynthesis CL(a-13:0/i-16:0/i-18:0/i-21:0) (SMP46775); Cardiolipin Biosynthesis CL(a-13:0/i-16:0/i-18:0/i-22:0) (SMP46776); Cardiolipin Biosynthesis CL(a-13:0/i-16:0/i-18:0/i-24:0) (SMP46777); Cardiolipin Biosynthesis CL(a-13:0/i-16:0/i-19:0/18:2(9Z,11Z)) (SMP46778); Cardiolipin Biosynthesis CL(a-13:0/i-16:0/i-19:0/a-13:0) (SMP46779); Cardiolipin Biosynthesis CL(a-13:0/i-16:0/i-19:0/a-15:0) (SMP46780); Cardiolipin Biosynthesis CL(a-13:0/i-16:0/i-19:0/a-17:0) (SMP46781); Cardiolipin Biosynthesis CL(a-13:0/i-16:0/i-19:0/a-21:0) (SMP46782); Cardiolipin Biosynthesis CL(a-13:0/i-16:0/i-19:0/a-25:0) (SMP46783); Cardiolipin Biosynthesis CL(a-13:0/i-16:0/i-19:0/i-12:0) (SMP46784); Cardiolipin Biosynthesis CL(a-13:0/i-16:0/i-19:0/i-13:0) (SMP46785); Cardiolipin Biosynthesis CL(a-13:0/i-16:0/i-19:0/i-14:0) (SMP46786); Cardiolipin Biosynthesis CL(a-13:0/i-16:0/i-19:0/i-15:0) (SMP46787); Cardiolipin Biosynthesis CL(a-13:0/i-16:0/i-19:0/i-16:0) (SMP46788); Cardiolipin Biosynthesis CL(a-13:0/i-16:0/i-19:0/i-17:0) (SMP46789); Cardiolipin Biosynthesis CL(a-13:0/i-16:0/i-19:0/i-18:0) (SMP46790); Cardiolipin Biosynthesis CL(a-13:0/i-16:0/i-19:0/i-19:0) (SMP46791); Cardiolipin Biosynthesis CL(a-13:0/i-16:0/i-19:0/i-20:0) (SMP46792); Cardiolipin Biosynthesis CL(a-13:0/i-16:0/i-19:0/i-21:0) (SMP46793); Cardiolipin Biosynthesis CL(a-13:0/i-16:0/i-19:0/i-22:0) (SMP46794); Cardiolipin Biosynthesis CL(a-13:0/i-16:0/i-19:0/i-24:0) (SMP46795); Cardiolipin Biosynthesis CL(a-13:0/i-16:0/i-20:0/18:2(9Z,11Z)) (SMP46796); Cardiolipin Biosynthesis CL(a-13:0/i-16:0/i-20:0/a-13:0) (SMP46797); Cardiolipin Biosynthesis CL(a-13:0/i-16:0/i-20:0/a-15:0) (SMP46798); Cardiolipin Biosynthesis CL(a-13:0/i-16:0/i-20:0/a-17:0) (SMP46799); Cardiolipin Biosynthesis CL(a-13:0/i-16:0/i-20:0/a-21:0) (SMP46800); Cardiolipin Biosynthesis CL(a-13:0/i-16:0/i-20:0/a-25:0) (SMP46801); Cardiolipin Biosynthesis CL(a-13:0/i-16:0/i-20:0/i-12:0) (SMP46802); Cardiolipin Biosynthesis CL(a-13:0/i-16:0/i-20:0/i-13:0) (SMP46803); Cardiolipin Biosynthesis CL(a-13:0/i-16:0/i-20:0/i-14:0) (SMP46804); Cardiolipin Biosynthesis CL(a-13:0/i-16:0/i-20:0/i-15:0) (SMP46805); Cardiolipin Biosynthesis CL(a-13:0/i-16:0/i-20:0/i-16:0) (SMP46806); Cardiolipin Biosynthesis CL(a-13:0/i-16:0/i-20:0/i-17:0) (SMP46807); Cardiolipin Biosynthesis CL(a-13:0/i-16:0/i-20:0/i-18:0) (SMP46808); Cardiolipin Biosynthesis CL(a-13:0/i-16:0/i-20:0/i-19:0) (SMP46809); Cardiolipin Biosynthesis CL(a-13:0/i-16:0/i-20:0/i-20:0) (SMP46810); Cardiolipin Biosynthesis CL(a-13:0/i-16:0/i-20:0/i-21:0) (SMP46811); Cardiolipin Biosynthesis CL(a-13:0/i-16:0/i-20:0/i-22:0) (SMP46812); Cardiolipin Biosynthesis CL(a-13:0/i-16:0/i-20:0/i-24:0) (SMP46813); Cardiolipin Biosynthesis CL(a-13:0/i-16:0/i-21:0/18:2(9Z,11Z)) (SMP46814); Cardiolipin Biosynthesis CL(a-13:0/i-16:0/i-21:0/a-13:0) (SMP46815); Cardiolipin Biosynthesis CL(a-13:0/i-16:0/i-21:0/a-15:0) (SMP46816); Cardiolipin Biosynthesis CL(a-13:0/i-16:0/i-21:0/a-17:0) (SMP46817); Cardiolipin Biosynthesis CL(a-13:0/i-16:0/i-21:0/a-21:0) (SMP46818); Cardiolipin Biosynthesis CL(a-13:0/i-16:0/i-21:0/a-25:0) (SMP46819); Cardiolipin Biosynthesis CL(a-13:0/i-16:0/i-21:0/i-12:0) (SMP46820); Cardiolipin Biosynthesis CL(a-13:0/i-16:0/i-21:0/i-13:0) (SMP46821); Cardiolipin Biosynthesis CL(a-13:0/i-16:0/i-21:0/i-14:0) (SMP46822); Cardiolipin Biosynthesis CL(a-13:0/i-16:0/i-21:0/i-15:0) (SMP46823); Cardiolipin Biosynthesis CL(a-13:0/i-16:0/i-21:0/i-16:0) (SMP46824); Cardiolipin Biosynthesis CL(a-13:0/i-16:0/i-21:0/i-17:0) (SMP46825); Cardiolipin Biosynthesis CL(a-13:0/i-16:0/i-21:0/i-18:0) (SMP46826); Cardiolipin Biosynthesis CL(a-13:0/i-16:0/i-21:0/i-19:0) (SMP46827); Cardiolipin Biosynthesis CL(a-13:0/i-16:0/i-21:0/i-20:0) (SMP46828); Cardiolipin Biosynthesis CL(a-13:0/i-16:0/i-21:0/i-21:0) (SMP46829); Cardiolipin Biosynthesis CL(a-13:0/i-16:0/i-21:0/i-22:0) (SMP46830); Cardiolipin Biosynthesis CL(a-13:0/i-16:0/i-21:0/i-24:0) (SMP46831); Cardiolipin Biosynthesis CL(a-13:0/i-16:0/i-22:0/18:2(9Z,11Z)) (SMP46832); Cardiolipin Biosynthesis CL(a-13:0/i-16:0/i-22:0/a-13:0) (SMP46833); Cardiolipin Biosynthesis CL(a-13:0/i-16:0/i-22:0/a-15:0) (SMP46834); Cardiolipin Biosynthesis CL(a-13:0/i-16:0/i-22:0/a-17:0) (SMP46835); Cardiolipin Biosynthesis CL(a-13:0/i-16:0/i-22:0/a-21:0) (SMP46836); Cardiolipin Biosynthesis CL(a-13:0/i-16:0/i-22:0/a-25:0) (SMP46837); Cardiolipin Biosynthesis CL(a-13:0/i-16:0/i-22:0/i-12:0) (SMP46838); Cardiolipin Biosynthesis CL(a-13:0/i-16:0/i-22:0/i-13:0) (SMP46839); Cardiolipin Biosynthesis CL(a-13:0/i-16:0/i-22:0/i-14:0) (SMP46840); Cardiolipin Biosynthesis CL(a-13:0/i-16:0/i-22:0/i-15:0) (SMP46841); Cardiolipin Biosynthesis CL(a-13:0/i-16:0/i-22:0/i-16:0) (SMP46842); Cardiolipin Biosynthesis CL(a-13:0/i-16:0/i-22:0/i-17:0) (SMP46843); Cardiolipin Biosynthesis CL(a-13:0/i-16:0/i-22:0/i-18:0) (SMP46844); Cardiolipin Biosynthesis CL(a-13:0/i-16:0/i-22:0/i-19:0) (SMP46845); Cardiolipin Biosynthesis CL(a-13:0/i-16:0/i-22:0/i-20:0) (SMP46846); Cardiolipin Biosynthesis CL(a-13:0/i-16:0/i-22:0/i-21:0) (SMP46847); Cardiolipin Biosynthesis CL(a-13:0/i-16:0/i-22:0/i-22:0) (SMP46848); Cardiolipin Biosynthesis CL(a-13:0/i-16:0/i-22:0/i-24:0) (SMP46849); Cardiolipin Biosynthesis CL(a-13:0/i-16:0/i-24:0/18:2(9Z,11Z)) (SMP46850); Cardiolipin Biosynthesis CL(a-13:0/i-16:0/i-24:0/a-13:0) (SMP46851); Cardiolipin Biosynthesis CL(a-13:0/i-16:0/i-24:0/a-15:0) (SMP46852); Cardiolipin Biosynthesis CL(a-13:0/i-16:0/i-24:0/a-17:0) (SMP46853); Cardiolipin Biosynthesis CL(a-13:0/i-16:0/i-24:0/a-21:0) (SMP46854); Cardiolipin Biosynthesis CL(a-13:0/i-16:0/i-24:0/a-25:0) (SMP46855); Cardiolipin Biosynthesis CL(a-13:0/i-16:0/i-24:0/i-12:0) (SMP46856); Cardiolipin Biosynthesis CL(a-13:0/i-16:0/i-24:0/i-13:0) (SMP46857); Cardiolipin Biosynthesis CL(a-13:0/i-16:0/i-24:0/i-14:0) (SMP46858); Cardiolipin Biosynthesis CL(a-13:0/i-16:0/i-24:0/i-15:0) (SMP46859); Cardiolipin Biosynthesis CL(a-13:0/i-16:0/i-24:0/i-16:0) (SMP46860); Cardiolipin Biosynthesis CL(a-13:0/i-16:0/i-24:0/i-17:0) (SMP46861); Cardiolipin Biosynthesis CL(a-13:0/i-16:0/i-24:0/i-18:0) (SMP46862); Cardiolipin Biosynthesis CL(a-13:0/i-16:0/i-24:0/i-19:0) (SMP46863); Cardiolipin Biosynthesis CL(a-13:0/i-16:0/i-24:0/i-20:0) (SMP46864); Cardiolipin Biosynthesis CL(a-13:0/i-16:0/i-24:0/i-21:0) (SMP46865); Cardiolipin Biosynthesis CL(a-13:0/i-16:0/i-24:0/i-22:0) (SMP46866); Cardiolipin Biosynthesis CL(a-13:0/i-16:0/i-24:0/i-24:0) (SMP46867); Cardiolipin Biosynthesis CL(a-13:0/i-17:0/18:2(9Z,11Z)/18:2(9Z,11Z)) (SMP46868); Cardiolipin Biosynthesis CL(a-13:0/i-17:0/18:2(9Z,11Z)/a-13:0) (SMP46869); Cardiolipin Biosynthesis CL(a-13:0/i-17:0/18:2(9Z,11Z)/a-15:0) (SMP46870); Cardiolipin Biosynthesis CL(a-13:0/i-17:0/18:2(9Z,11Z)/a-17:0) (SMP46871); Cardiolipin Biosynthesis CL(a-13:0/i-17:0/18:2(9Z,11Z)/a-21:0) (SMP46872); Cardiolipin Biosynthesis CL(a-13:0/i-17:0/18:2(9Z,11Z)/a-25:0) (SMP46873); Cardiolipin Biosynthesis CL(a-13:0/i-17:0/18:2(9Z,11Z)/i-12:0) (SMP46874); Cardiolipin Biosynthesis CL(a-13:0/i-17:0/18:2(9Z,11Z)/i-13:0) (SMP46875); Cardiolipin Biosynthesis CL(a-13:0/i-17:0/18:2(9Z,11Z)/i-14:0) (SMP46876); Cardiolipin Biosynthesis CL(a-13:0/i-17:0/18:2(9Z,11Z)/i-15:0) (SMP46877); Cardiolipin Biosynthesis CL(a-13:0/i-17:0/18:2(9Z,11Z)/i-16:0) (SMP46878); Cardiolipin Biosynthesis CL(a-13:0/i-17:0/18:2(9Z,11Z)/i-17:0) (SMP46879); Cardiolipin Biosynthesis CL(a-13:0/i-17:0/18:2(9Z,11Z)/i-18:0) (SMP46880); Cardiolipin Biosynthesis CL(a-13:0/i-17:0/18:2(9Z,11Z)/i-19:0) (SMP46881); Cardiolipin Biosynthesis CL(a-13:0/i-17:0/18:2(9Z,11Z)/i-20:0) (SMP46882)